One subsystem of GCA_010669225.1 (dienerlab/2026_strain_course), a genome-scale metabolic model of an organism or community that the file does not name: 10 reactions and 2 genes.

- Phosphate + Thymidine <-> Thymine + deoxyribose-1-phosphate in the cytosol. thymidine:phosphate deoxy-alpha-D-ribosyltransferase (EC 2.4.2.2, 2.4.2.4), encoded by CP048627_1_516.
- Phosphate + Deoxyguanosine <-> Guanine + deoxyribose-1-phosphate in the cytosol. Deoxyguanosine:orthophosphate ribosyltransferase (EC 2.4.2.2, 2.4.2.4), encoded by CP048627_1_181 or CP048627_1_516.
- Phosphate + Deoxyuridine <-> Uracil + deoxyribose-1-phosphate in the cytosol. deoxyuridine:orthophosphate 2-deoxy-D-ribosyltransferase (EC 2.4.2.2, 2.4.2.4), encoded by CP048627_1_181 or CP048627_1_516.
- Phosphate + Uridine <-> Uracil + Ribose 1-phosphate in the cytosol. Uridine:phosphate alpha-D-ribosyltransferase (EC 2.4.2.2, 2.4.2.4), encoded by CP048627_1_516.
- Phosphate + Cytidine <-> Cytosine + Ribose 1-phosphate in the cytosol. Cytidine:orthophosphate alpha-D-ribosyltransferase (EC 2.4.2.2, 2.4.2.4), encoded by CP048627_1_516.
- Ribose 1-phosphate + 5-FU <-> Phosphate + 5-Fluorouridine in the cytosol. 5-fluorouridine:phosphate alpha-D-ribosyltransferase (EC 2.4.2.3, 2.4.2.2), encoded by CP048627_1_516.
- Phosphate + Deoxyinosine <-> HYXN + deoxyribose-1-phosphate in the cytosol. Deoxyinosine:orthophosphate ribosyltransferase (EC 2.4.2.2, 2.4.2.4), encoded by CP048627_1_181 or CP048627_1_516.
- deoxyribose-1-phosphate + 5-FU <-> Phosphate + Floxuridine in the cytosol. 5-fluorodeoxyuridine:phosphate deoxy-alpha-D-ribosyltransferase (EC 2.4.2.2, 2.4.2.4), encoded by CP048627_1_516.
- Phosphate + N-D-Ribosylpyrimidine -> H+ + Ribose 1-phosphate + Pyrimidine in the cytosol. Pyrimidine-nucleoside:orthophosphate alpha-D-ribosyltransferase (EC 2.4.2.2, 2.4.2.4), encoded by CP048627_1_516.
- Phosphate + Doxifluridine <-> 5-FU + 5-Deoxyribose-1-phosphate in the cytosol. 5'-deoxy-5-fluorouridine:phosphate deoxy-alpha-D-ribosyltransferase (EC 2.4.2.2, 2.4.2.4), encoded by CP048627_1_516.

Genes: CP048627_1_516, CP048627_1_181

Subsystem: pyrimidine deoxyribonucleosides degradation